Reactions with no subsystem in Saccharomyces cerevisiae S288C (part 40 of 132)
Subsystem of modelSCE_BGL (edkerk/pcSecYeastSpecies), a genome-scale metabolic model of Saccharomyces cerevisiae S288C. It holds 21256 reactions and 874 genes.

7818. YKR031C_s_COPII_normal_ERGL1A_sec_Sec12p_Sar1p_Sec23p_Sec24p_Erv29p_Bet1p_Bos1p_complex Pre budding complex forming for soluble proteins (YKR031C_COPII_normal_ERGL1A_sec_Sec12p_Sar1p_Sec23p_Sec24p_Erv29p_Bet1p_Bos1p_complex)
   H2O + GTP + YKR031C => H+ + phosphate + GDP + YKR031C_COP_coated  (endoplasmic reticulum)

7819. YKR031C Mature (YKR031C_Mature)
   YKR031C => YKR031C_mature  (Golgi)

7820. YKR039W ERAD misfold sec Kar2p complex (YKR039W_misfold_ERAD_sec_Kar2p_complex)
   15 H2O + 15 ATP + YKR039W => 15 H+ + 15 phosphate + 15 ADP + YKR039W_misf  (endoplasmic reticulum)

7821. YKR039W_ERAD2B
   YKR039W_misf => YKR039W_misf_G1  (endoplasmic reticulum)

7822. YKR039W_ER no real function3 (YKR039W_ERAD3B)
   YKR039W_misf_G1 => YKR039W_misf_G2  (endoplasmic reticulum)

7823. YKR039W_ER no real function4 (YKR039W_ERAD4B)
   YKR039W_misf_G2 => YKR039W_misf_G3  (endoplasmic reticulum)

7824. YKR039W_GPImisfoldII (YKR039W_ERAD5B)
   YKR039W_misf_G3 => YKR039W_misf_G4  (endoplasmic reticulum)

7825. YKR039W_Survaliancecplx formation of misfoled protein_Yos9p_Hrd3p_Hrd1p_Usa1p_Der1p (YKR039W_ERADL_sec_Cue1p_Ubc6p_Ubc7p_Yos9p_Hrd1p_Hrd3p_Der1p_Usa1p_complex)
   YKR039W_misf_G4 => YKR039W_misf_G5  (endoplasmic reticulum)

7826. YKR039W_cycle_accumulation
   YKR039W_misf => YKR039W_misf2  (endoplasmic reticulum)

7827. YKR039W cycle accumulation sec acc kar2p complex (YKR039W_cycle_accumulation_sec_acc_Kar2p_complex)
   150 H2O + 150 ATP + YKR039W_misf2 => 150 H+ + 150 phosphate + 150 ADP + YKR039W_misfolding_acc  (endoplasmic reticulum)

7828. YKR039W ERAD sec Dsk2p Rad23p Uba1p complex (YKR039W_ERAD7C_sec_Dsk2p_Rad23p_Uba1p_complex)
   YKR039W_misf_G6 => YKR039W_misfolding  (cytoplasm)

7829. YKR039W_degradation_misfolding_c
   YKR039W_misfolding => YKR039W_subunit  (cytoplasm)

7830. r_YKR039W_subunit_degradation
   782 H2O + 782 ATP + YKR039W_subunit => 782 H+ + 782 phosphate + 27 L-glutamate + 16 L-methionine + 54 L-alanine + 10 L-glutamine + 782 ADP + 20 L-aspartate + 60 L-glycine + 19 L-arginine + 20 L-asparagine + 46 L-serine + 6 L-cysteine + 8 L-histidine + 54 L-isoleucine + 26 L-proline + 29 L-threonine + 15 L-tryptophan + 19 L-tyrosine + 52 L-leucine + 33 L-lysine + 41 L-phenylalanine + 48 L-valine  (cytoplasm)

7831. YKR039W_COPII_TransM_ERGL1B_sec_Sec12p_Sar1p_Sec23p_Sec24p_Bet1p_Bos1p_complex Pre budding complex forming for soluble proteins (YKR039W_COPII_TransM_ERGL1B_sec_Sec12p_Sar1p_Sec23p_Sec24p_Bet1p_Bos1p_complex)
   H2O + GTP + YKR039W => H+ + phosphate + GDP + YKR039W_COP_coated  (endoplasmic reticulum)

7832. YKR039W Mature (YKR039W_Mature)
   YKR039W => YKR039W_mature  (Golgi)

7833. YKR043C folding into n (YKR043C_folding_n)
   YKR043C_peptide => YKR043C_folding  (nucleus)

7834. YKR043C Misfolding (YKR043C_misfold_n)
   YKR043C_folding => YKR043C_misfolding  (nucleus)

7835. YKR043C Misfolding (YKR043C_degradation_misfolding_n)
   YKR043C_misfolding => YKR043C_subunit  (nucleus)

7836. YKR052C folding into m (YKR052C_folding_m)
   YKR052C_peptide => YKR052C_folding  (mitochondrion)

7837. YKR052C Misfolding (YKR052C_misfold_m)
   YKR052C_folding => YKR052C_misfolding  (mitochondrion)

7838. YKR052C Misfolding (YKR052C_degradation_misfolding_m)
   YKR052C_misfolding => YKR052C_subunit  (mitochondrion)

7839. YKR053C_degradation_misfolding_c
   YKR053C_misfolding => YKR053C_subunit  (cytoplasm)

7840. r_YKR053C_subunit_degradation
   525 H2O + 525 ATP + YKR053C_subunit => 525 H+ + 525 phosphate + 17 L-glutamate + 10 L-methionine + 17 L-alanine + 8 L-glutamine + 525 ADP + 18 L-aspartate + 24 L-glycine + 21 L-arginine + 8 L-asparagine + 31 L-serine + 11 L-cysteine + 14 L-histidine + 22 L-isoleucine + 18 L-proline + 26 L-threonine + 12 L-tryptophan + 20 L-tyrosine + 49 L-leucine + 15 L-lysine + 27 L-phenylalanine + 37 L-valine  (cytoplasm)

7841. YKR053C M8 GLNG Golgi N linked glycosylation I sec Och1p complex (YKR053C_GLNG_Golgi_N_linked_glycosylation_I_sec_Och1p_complex)
   GDP-alpha-D-mannose + YKR053C_M8 => GDP + YKR053C_M8_GNG_G1  (Golgi)

7842. YKR053C M8 GLNG Golgi N linked glycosylation II sec MPOLI complex (YKR053C_GLNG_Golgi_N_linked_glycosylation_II_sec_MPOLI_complex)
   9 GDP-alpha-D-mannose + YKR053C_M8_GNG_G1 => 9 GDP + YKR053C_M8_GNG_G2  (Golgi)

7843. YKR053C M8 GLNG Golgi N linked glycosylation III sec MPoLII complex (YKR053C_GLNG_Golgi_N_linked_glycosylation_III_sec_MPoLII_complex)
   30 GDP-alpha-D-mannose + YKR053C_M8_GNG_G2 => 30 GDP + YKR053C_M8_GNG_G3  (Golgi)

7844. YKR053C M8 GLNG Golgi N linked glycosylation II sec Mnn1p Mnn2p Mnn5p complex (YKR053C_GLNG_Golgi_N_linked_glycosylation_II_sec_Mnn1p_Mnn2p_Mnn5p_complex)
   GDP-alpha-D-mannose + YKR053C_M8_GNG_G3 => GDP + YKR053C_M8_GNG_G4  (Golgi)

7845. YKR053C_M8_GNG_G4 Mature (YKR053C_Mature)
   YKR053C_M8_GNG_G4 => YKR053C_M8_GNG_G4_mature  (Golgi)

7846. YKR058W_degradation_misfolding_c
   YKR058W_misfolding => YKR058W_subunit  (cytoplasm)

7847. r_YKR058W_subunit_degradation
   773 H2O + 773 ATP + YKR058W_subunit => 773 H+ + 773 phosphate + 63 L-glutamate + 8 L-methionine + 26 L-alanine + 32 L-glutamine + 773 ADP + 50 L-aspartate + 15 L-glycine + 8 L-arginine + 57 L-asparagine + 62 L-serine + 5 L-cysteine + 10 L-histidine + 32 L-isoleucine + 34 L-proline + 39 L-threonine + 8 L-tryptophan + 15 L-tyrosine + 42 L-leucine + 35 L-lysine + 25 L-phenylalanine + 30 L-valine  (cytoplasm)

7848. YKR058W OG M1 GLOG Golgi O linked manosylation I sec Kre2p ktr1p ktr3p complex (YKR058W_GLOG_Golgi_O_linked_manosylation_I_sec_Kre2p_ktr1p_ktr3p_complex)
   6 GDP-alpha-D-mannose + YKR058W_OG_M1 => 6 GDP + YKR058W_OG_M1_GOG_G1  (Golgi)

7849. YKR058W OG M1 GLOG Golgi O linked manosylation II sec Mnn1p complex (YKR058W_GLOG_Golgi_O_linked_manosylation_II_sec_Mnn1p_complex)
   4 GDP-alpha-D-mannose + YKR058W_OG_M1_GOG_G1 => 4 GDP + YKR058W_OG_M1_GOG_G2  (Golgi)

7850. YKR058W_OG_M1_GOG_G2 Mature (YKR058W_Mature)
   YKR058W_OG_M1_GOG_G2 => YKR058W_OG_M1_GOG_G2_mature  (Golgi)

7851. YKR061W_degradation_misfolding_c
   YKR061W_misfolding => YKR061W_subunit  (cytoplasm)

7852. r_YKR061W_subunit_degradation
   525 H2O + 525 ATP + YKR061W_subunit => 525 H+ + 525 phosphate + 30 L-glutamate + 11 L-methionine + 17 L-alanine + 13 L-glutamine + 525 ADP + 28 L-aspartate + 19 L-glycine + 27 L-arginine + 26 L-asparagine + 31 L-serine + 9 L-cysteine + 7 L-histidine + 19 L-isoleucine + 14 L-proline + 16 L-threonine + 10 L-tryptophan + 26 L-tyrosine + 36 L-leucine + 20 L-lysine + 33 L-phenylalanine + 13 L-valine  (cytoplasm)

7853. YKR061W M8 GLNG Golgi N linked glycosylation I sec Och1p complex (YKR061W_GLNG_Golgi_N_linked_glycosylation_I_sec_Och1p_complex)
   4 GDP-alpha-D-mannose + YKR061W_M8 => 4 GDP + YKR061W_M8_GNG_G1  (Golgi)

7854. YKR061W M8 GLNG Golgi N linked glycosylation II sec MPOLI complex (YKR061W_GLNG_Golgi_N_linked_glycosylation_II_sec_MPOLI_complex)
   36 GDP-alpha-D-mannose + YKR061W_M8_GNG_G1 => 36 GDP + YKR061W_M8_GNG_G2  (Golgi)

7855. YKR061W M8 GLNG Golgi N linked glycosylation III sec MPoLII complex (YKR061W_GLNG_Golgi_N_linked_glycosylation_III_sec_MPoLII_complex)
   120 GDP-alpha-D-mannose + YKR061W_M8_GNG_G2 => 120 GDP + YKR061W_M8_GNG_G3  (Golgi)

7856. YKR061W M8 GLNG Golgi N linked glycosylation II sec Mnn1p Mnn2p Mnn5p complex (YKR061W_GLNG_Golgi_N_linked_glycosylation_II_sec_Mnn1p_Mnn2p_Mnn5p_complex)
   4 GDP-alpha-D-mannose + YKR061W_M8_GNG_G3 => 4 GDP + YKR061W_M8_GNG_G4  (Golgi)

7857. YKR061W_M8_GNG_G4 Mature (YKR061W_Mature)
   YKR061W_M8_GNG_G4 => YKR061W_M8_GNG_G4_mature  (Golgi)

7858. YKR066C folding into m (YKR066C_folding_m)
   YKR066C_peptide => YKR066C_folding  (mitochondrion)

7859. YKR066C Misfolding (YKR066C_misfold_m)
   YKR066C_folding => YKR066C_misfolding  (mitochondrion)

7860. YKR066C Misfolding (YKR066C_degradation_misfolding_m)
   YKR066C_misfolding => YKR066C_subunit  (mitochondrion)

7861. YKR072C folding into n (YKR072C_folding_n)
   YKR072C_peptide => YKR072C_folding  (nucleus)

7862. YKR072C Misfolding (YKR072C_misfold_n)
   YKR072C_folding => YKR072C_misfolding  (nucleus)

7863. YKR072C Misfolding (YKR072C_degradation_misfolding_n)
   YKR072C_misfolding => YKR072C_subunit  (nucleus)

7864. YKR093W ERAD misfold sec Kar2p complex (YKR093W_misfold_ERAD_sec_Kar2p_complex)
   15 H2O + 15 ATP + YKR093W => 15 H+ + 15 phosphate + 15 ADP + YKR093W_misf  (endoplasmic reticulum)

7865. YKR093W_ERAD2B
   YKR093W_misf => YKR093W_misf_G1  (endoplasmic reticulum)

7866. YKR093W_ER no real function3 (YKR093W_ERAD3B)
   YKR093W_misf_G1 => YKR093W_misf_G2  (endoplasmic reticulum)

7867. YKR093W_ER no real function4 (YKR093W_ERAD4B)
   YKR093W_misf_G2 => YKR093W_misf_G3  (endoplasmic reticulum)

7868. YKR093W_GPImisfoldII (YKR093W_ERAD5B)
   YKR093W_misf_G3 => YKR093W_misf_G4  (endoplasmic reticulum)

7869. YKR093W_Survaliancecplx formation of misfoled protein_Yos9p_Hrd3p_Hrd1p_Usa1p_Der1p (YKR093W_ERADL_sec_Cue1p_Ubc6p_Ubc7p_Yos9p_Hrd1p_Hrd3p_Der1p_Usa1p_complex)
   YKR093W_misf_G4 => YKR093W_misf_G5  (endoplasmic reticulum)

7870. YKR093W_cycle_accumulation
   YKR093W_misf => YKR093W_misf2  (endoplasmic reticulum)

7871. YKR093W cycle accumulation sec acc kar2p complex (YKR093W_cycle_accumulation_sec_acc_Kar2p_complex)
   150 H2O + 150 ATP + YKR093W_misf2 => 150 H+ + 150 phosphate + 150 ADP + YKR093W_misfolding_acc  (endoplasmic reticulum)

7872. YKR093W ERAD sec Dsk2p Rad23p Uba1p complex (YKR093W_ERAD7C_sec_Dsk2p_Rad23p_Uba1p_complex)
   YKR093W_misf_G6 => YKR093W_misfolding  (cytoplasm)

7873. YKR093W_degradation_misfolding_c
   YKR093W_misfolding => YKR093W_subunit  (cytoplasm)

7874. r_YKR093W_subunit_degradation
   781 H2O + 781 ATP + YKR093W_subunit => 781 H+ + 781 phosphate + 34 L-glutamate + 19 L-methionine + 45 L-alanine + 17 L-glutamine + 781 ADP + 26 L-aspartate + 36 L-glycine + 13 L-arginine + 25 L-asparagine + 44 L-serine + 12 L-cysteine + 8 L-histidine + 54 L-isoleucine + 34 L-proline + 32 L-threonine + 13 L-tryptophan + 29 L-tyrosine + 43 L-leucine + 34 L-lysine + 51 L-phenylalanine + 33 L-valine  (cytoplasm)

7875. YKR093W_COPII_TransM_ERGL1B_sec_Sec12p_Sar1p_Sec23p_Sec24p_Bet1p_Bos1p_complex Pre budding complex forming for soluble proteins (YKR093W_COPII_TransM_ERGL1B_sec_Sec12p_Sar1p_Sec23p_Sec24p_Bet1p_Bos1p_complex)
   H2O + GTP + YKR093W => H+ + phosphate + GDP + YKR093W_COP_coated  (endoplasmic reticulum)

7876. YKR093W Mature (YKR093W_Mature)
   YKR093W => YKR093W_mature  (Golgi)

7877. YLL001W folding into m (YLL001W_folding_m)
   YLL001W_peptide => YLL001W_folding  (mitochondrion)

7878. YLL001W Misfolding (YLL001W_misfold_m)
   YLL001W_folding => YLL001W_misfolding  (mitochondrion)

7879. YLL001W Misfolding (YLL001W_degradation_misfolding_m)
   YLL001W_misfolding => YLL001W_subunit  (mitochondrion)

7880. YLL012W folding into lp (YLL012W_folding_lp)
   YLL012W_peptide => YLL012W_folding  (lipid particle)

7881. YLL012W Misfolding (YLL012W_misfold_lp)
   YLL012W_folding => YLL012W_misfolding  (lipid particle)

7882. YLL012W Misfolding (YLL012W_degradation_misfolding_lp)
   YLL012W_misfolding => YLL012W_subunit  (lipid particle)

7883. YLL015W_degradation_misfolding_c
   YLL015W_misfolding => YLL015W_subunit  (cytoplasm)

7884. r_YLL015W_subunit_degradation
   2026 H2O + 2026 ATP + YLL015W_subunit => 2026 H+ + 2026 phosphate + 94 L-glutamate + 40 L-methionine + 77 L-alanine + 45 L-glutamine + 2026 ADP + 72 L-aspartate + 73 L-glycine + 72 L-arginine + 87 L-asparagine + 146 L-serine + 17 L-cysteine + 16 L-histidine + 139 L-isoleucine + 57 L-proline + 81 L-threonine + 20 L-tryptophan + 61 L-tyrosine + 186 L-leucine + 96 L-lysine + 76 L-phenylalanine + 105 L-valine  (cytoplasm)

7885. YLL015W M8 GLNG Golgi N linked glycosylation I sec Och1p complex (YLL015W_GLNG_Golgi_N_linked_glycosylation_I_sec_Och1p_complex)
   GDP-alpha-D-mannose + YLL015W_M8 => GDP + YLL015W_M8_GNG_G1  (Golgi)

7886. YLL015W M8 GLNG Golgi N linked glycosylation II sec MPOLI complex (YLL015W_GLNG_Golgi_N_linked_glycosylation_II_sec_MPOLI_complex)
   9 GDP-alpha-D-mannose + YLL015W_M8_GNG_G1 => 9 GDP + YLL015W_M8_GNG_G2  (Golgi)

7887. YLL015W M8 GLNG Golgi N linked glycosylation III sec MPoLII complex (YLL015W_GLNG_Golgi_N_linked_glycosylation_III_sec_MPoLII_complex)
   30 GDP-alpha-D-mannose + YLL015W_M8_GNG_G2 => 30 GDP + YLL015W_M8_GNG_G3  (Golgi)

7888. YLL015W M8 GLNG Golgi N linked glycosylation II sec Mnn1p Mnn2p Mnn5p complex (YLL015W_GLNG_Golgi_N_linked_glycosylation_II_sec_Mnn1p_Mnn2p_Mnn5p_complex)
   GDP-alpha-D-mannose + YLL015W_M8_GNG_G3 => GDP + YLL015W_M8_GNG_G4  (Golgi)

7889. YLL015W_M8_GNG_G4 Mature (YLL015W_Mature)
   YLL015W_M8_GNG_G4 => YLL015W_M8_GNG_G4_mature  (Golgi)

7890. YLL028W ERAD misfold sec Kar2p complex (YLL028W_misfold_ERAD_sec_Kar2p_complex)
   15 H2O + 15 ATP + YLL028W => 15 H+ + 15 phosphate + 15 ADP + YLL028W_misf  (endoplasmic reticulum)

7891. YLL028W_ERAD2B
   YLL028W_misf => YLL028W_misf_G1  (endoplasmic reticulum)

7892. YLL028W_ER no real function3 (YLL028W_ERAD3B)
   YLL028W_misf_G1 => YLL028W_misf_G2  (endoplasmic reticulum)

7893. YLL028W_ER no real function4 (YLL028W_ERAD4B)
   YLL028W_misf_G2 => YLL028W_misf_G3  (endoplasmic reticulum)

7894. YLL028W_GPImisfoldII (YLL028W_ERAD5B)
   YLL028W_misf_G3 => YLL028W_misf_G4  (endoplasmic reticulum)

7895. YLL028W_Survaliancecplx formation of misfoled protein_Yos9p_Hrd3p_Hrd1p_Usa1p_Der1p (YLL028W_ERADL_sec_Cue1p_Ubc6p_Ubc7p_Yos9p_Hrd1p_Hrd3p_Der1p_Usa1p_complex)
   YLL028W_misf_G4 => YLL028W_misf_G5  (endoplasmic reticulum)

7896. YLL028W_cycle_accumulation
   YLL028W_misf => YLL028W_misf2  (endoplasmic reticulum)

7897. YLL028W cycle accumulation sec acc kar2p complex (YLL028W_cycle_accumulation_sec_acc_Kar2p_complex)
   150 H2O + 150 ATP + YLL028W_misf2 => 150 H+ + 150 phosphate + 150 ADP + YLL028W_misfolding_acc  (endoplasmic reticulum)

7898. YLL028W ERAD sec Dsk2p Rad23p Uba1p complex (YLL028W_ERAD7C_sec_Dsk2p_Rad23p_Uba1p_complex)
   YLL028W_misf_G6 => YLL028W_misfolding  (cytoplasm)

7899. YLL028W_degradation_misfolding_c
   YLL028W_misfolding => YLL028W_subunit  (cytoplasm)

7900. r_YLL028W_subunit_degradation
   761 H2O + 761 ATP + YLL028W_subunit => 761 H+ + 761 phosphate + 26 L-glutamate + 22 L-methionine + 59 L-alanine + 8 L-glutamine + 761 ADP + 18 L-aspartate + 48 L-glycine + 20 L-arginine + 19 L-asparagine + 35 L-serine + 12 L-cysteine + 11 L-histidine + 43 L-isoleucine + 33 L-proline + 33 L-threonine + 9 L-tryptophan + 26 L-tyrosine + 58 L-leucine + 21 L-lysine + 40 L-phenylalanine + 46 L-valine  (cytoplasm)

7901. YLL028W_COPII_TransM_ERGL1B_sec_Sec12p_Sar1p_Sec23p_Sec24p_Bet1p_Bos1p_complex Pre budding complex forming for soluble proteins (YLL028W_COPII_TransM_ERGL1B_sec_Sec12p_Sar1p_Sec23p_Sec24p_Bet1p_Bos1p_complex)
   H2O + GTP + YLL028W => H+ + phosphate + GDP + YLL028W_COP_coated  (endoplasmic reticulum)

7902. YLL028W Mature (YLL028W_Mature)
   YLL028W => YLL028W_mature  (Golgi)

7903. YLL031C_GPI_the luminal part of the protein is attached to a GPI anchor via a phosphoethanolaminethe luminal part of the protein is attached to a GPI anchor via a phosphoethanolamine_GPIR_complex (YLL031C_GPIRI_sec_GPIR_complex)
   6-O-2-O-((2-aminoethyl)phosphoryl)-alpha-D-mannosyl-(1-2)-{alpha-D-mannosyl-2-O-((2-aminoethyl)phosphoryl)-(1-2)-alpha-D-mannosyl-(1-6)-2-O-((2-aminoethyl)phosphoryl)-alpha-D-mannosyl-(1-4)-alpha-D-glucosaminyl}-O-acyl-1-phosphatidyl-1D-myo-inositol + YLL031C => H2O + YLL031C_GPI_G1  (endoplasmic reticulum)

7904. YLL031C_GPI_removal of the unsaturated acyl chain at the sn-2 position of diacylglycerol to form lyso-GPI_Per1p (YLL031C_GPIRIII_sec_Per1p_complex)
   H2O + YLL031C_GPI_G2 => oleate + YLL031C_GPI_G3  (endoplasmic reticulum)

7905. YLL031C_GPI_C26 saturated acyl chain is transferred to the sn-2 position_Gup1p (YLL031C_GPIRIV_sec_Gup1p_complex)
   hexacosanoyl-CoA + YLL031C_GPI_G3 => H+ + CoA + YLL031C_GPI_G4  (endoplasmic reticulum)

7906. YLL031C_degradation_misfolding_c
   YLL031C_misfolding => YLL031C_subunit  (cytoplasm)

7907. r_YLL031C_subunit_degradation
   1322 H2O + 1322 ATP + YLL031C_subunit => 1322 H+ + 1322 phosphate + 34 L-glutamate + 23 L-methionine + 50 L-alanine + 35 L-glutamine + 1322 ADP + 53 L-aspartate + 52 L-glycine + 28 L-arginine + 56 L-asparagine + 77 L-serine + 12 L-cysteine + 30 L-histidine + 107 L-isoleucine + 38 L-proline + 68 L-threonine + 22 L-tryptophan + 32 L-tyrosine + 131 L-leucine + 46 L-lysine + 71 L-phenylalanine + 53 L-valine  (cytoplasm)

7908. YLL031C GPI G6 M8 GLNG Golgi N linked glycosylation I sec Och1p complex (YLL031C_GLNG_Golgi_N_linked_glycosylation_I_sec_Och1p_complex)
   10 GDP-alpha-D-mannose + YLL031C_GPI_G6_M8 => 10 GDP + YLL031C_GPI_G6_M8_GNG_G1  (Golgi)

7909. YLL031C GPI G6 M8 GLNG Golgi N linked glycosylation II sec MPOLI complex (YLL031C_GLNG_Golgi_N_linked_glycosylation_II_sec_MPOLI_complex)
   90 GDP-alpha-D-mannose + YLL031C_GPI_G6_M8_GNG_G1 => 90 GDP + YLL031C_GPI_G6_M8_GNG_G2  (Golgi)

7910. YLL031C GPI G6 M8 GLNG Golgi N linked glycosylation III sec MPoLII complex (YLL031C_GLNG_Golgi_N_linked_glycosylation_III_sec_MPoLII_complex)
   300 GDP-alpha-D-mannose + YLL031C_GPI_G6_M8_GNG_G2 => 300 GDP + YLL031C_GPI_G6_M8_GNG_G3  (Golgi)

7911. YLL031C GPI G6 M8 GLNG Golgi N linked glycosylation II sec Mnn1p Mnn2p Mnn5p complex (YLL031C_GLNG_Golgi_N_linked_glycosylation_II_sec_Mnn1p_Mnn2p_Mnn5p_complex)
   10 GDP-alpha-D-mannose + YLL031C_GPI_G6_M8_GNG_G3 => 10 GDP + YLL031C_GPI_G6_M8_GNG_G4  (Golgi)

7912. YLL031C_GPI_G6_M8_GNG_G4 Mature (YLL031C_Mature)
   YLL031C_GPI_G6_M8_GNG_G4 => YLL031C_GPI_G6_M8_GNG_G4_mature  (Golgi)

7913. YLL041C folding into m (YLL041C_folding_m)
   YLL041C_peptide => YLL041C_folding  (mitochondrion)

7914. YLL041C Misfolding (YLL041C_misfold_m)
   YLL041C_folding => YLL041C_misfolding  (mitochondrion)

7915. YLL041C Misfolding (YLL041C_degradation_misfolding_m)
   YLL041C_misfolding => YLL041C_subunit  (mitochondrion)

7916. YLL043W ERAD misfold sec Kar2p complex (YLL043W_misfold_ERAD_sec_Kar2p_complex)
   17 H2O + 17 ATP + YLL043W => 17 H+ + 17 phosphate + 17 ADP + YLL043W_misf  (endoplasmic reticulum)

7917. YLL043W_ERAD2B
   YLL043W_misf => YLL043W_misf_G1  (endoplasmic reticulum)

7918. YLL043W_ER no real function3 (YLL043W_ERAD3B)
   YLL043W_misf_G1 => YLL043W_misf_G2  (endoplasmic reticulum)

7919. YLL043W_ER no real function4 (YLL043W_ERAD4B)
   YLL043W_misf_G2 => YLL043W_misf_G3  (endoplasmic reticulum)

7920. YLL043W_GPImisfoldII (YLL043W_ERAD5B)
   YLL043W_misf_G3 => YLL043W_misf_G4  (endoplasmic reticulum)

7921. YLL043W_Survaliancecplx formation of misfoled protein_Yos9p_Hrd3p_Hrd1p_Usa1p_Der1p (YLL043W_ERADL_sec_Cue1p_Ubc6p_Ubc7p_Yos9p_Hrd1p_Hrd3p_Der1p_Usa1p_complex)
   YLL043W_misf_G4 => YLL043W_misf_G5  (endoplasmic reticulum)

7922. YLL043W_cycle_accumulation
   YLL043W_misf => YLL043W_misf2  (endoplasmic reticulum)

7923. YLL043W cycle accumulation sec acc kar2p complex (YLL043W_cycle_accumulation_sec_acc_Kar2p_complex)
   170 H2O + 170 ATP + YLL043W_misf2 => 170 H+ + 170 phosphate + 170 ADP + YLL043W_misfolding_acc  (endoplasmic reticulum)

7924. YLL043W ERAD sec Dsk2p Rad23p Uba1p complex (YLL043W_ERAD7C_sec_Dsk2p_Rad23p_Uba1p_complex)
   YLL043W_misf_G6 => YLL043W_misfolding  (cytoplasm)

7925. YLL043W_degradation_misfolding_c
   YLL043W_misfolding => YLL043W_subunit  (cytoplasm)

7926. r_YLL043W_subunit_degradation
   869 H2O + 869 ATP + YLL043W_subunit => 869 H+ + 869 phosphate + 28 L-glutamate + 23 L-methionine + 51 L-alanine + 25 L-glutamine + 869 ADP + 35 L-aspartate + 49 L-glycine + 29 L-arginine + 55 L-asparagine + 69 L-serine + 6 L-cysteine + 18 L-histidine + 29 L-isoleucine + 34 L-proline + 43 L-threonine + 10 L-tryptophan + 25 L-tyrosine + 41 L-leucine + 29 L-lysine + 32 L-phenylalanine + 39 L-valine  (cytoplasm)

7927. YLL043W_COPII_TransM_ERGL1B_sec_Sec12p_Sar1p_Sec23p_Sec24p_Bet1p_Bos1p_complex Pre budding complex forming for soluble proteins (YLL043W_COPII_TransM_ERGL1B_sec_Sec12p_Sar1p_Sec23p_Sec24p_Bet1p_Bos1p_complex)
   H2O + GTP + YLL043W => H+ + phosphate + GDP + YLL043W_COP_coated  (endoplasmic reticulum)

7928. YLL043W Mature (YLL043W_Mature)
   YLL043W => YLL043W_mature  (Golgi)

7929. YLL048C_degradation_misfolding_c
   YLL048C_misfolding => YLL048C_subunit  (cytoplasm)

7930. r_YLL048C_subunit_degradation
   2159 H2O + 2159 ATP + YLL048C_subunit => 2159 H+ + 2159 phosphate + 93 L-glutamate + 30 L-methionine + 105 L-alanine + 59 L-glutamine + 2159 ADP + 78 L-aspartate + 78 L-glycine + 76 L-arginine + 96 L-asparagine + 142 L-serine + 15 L-cysteine + 29 L-histidine + 152 L-isoleucine + 49 L-proline + 81 L-threonine + 27 L-tryptophan + 63 L-tyrosine + 185 L-leucine + 101 L-lysine + 98 L-phenylalanine + 105 L-valine  (cytoplasm)

7931. YLL048C M8 GLNG Golgi N linked glycosylation I sec Och1p complex (YLL048C_GLNG_Golgi_N_linked_glycosylation_I_sec_Och1p_complex)
   2 GDP-alpha-D-mannose + YLL048C_M8 => 2 GDP + YLL048C_M8_GNG_G1  (Golgi)

7932. YLL048C M8 GLNG Golgi N linked glycosylation II sec MPOLI complex (YLL048C_GLNG_Golgi_N_linked_glycosylation_II_sec_MPOLI_complex)
   18 GDP-alpha-D-mannose + YLL048C_M8_GNG_G1 => 18 GDP + YLL048C_M8_GNG_G2  (Golgi)

7933. YLL048C M8 GLNG Golgi N linked glycosylation III sec MPoLII complex (YLL048C_GLNG_Golgi_N_linked_glycosylation_III_sec_MPoLII_complex)
   60 GDP-alpha-D-mannose + YLL048C_M8_GNG_G2 => 60 GDP + YLL048C_M8_GNG_G3  (Golgi)

7934. YLL048C M8 GLNG Golgi N linked glycosylation II sec Mnn1p Mnn2p Mnn5p complex (YLL048C_GLNG_Golgi_N_linked_glycosylation_II_sec_Mnn1p_Mnn2p_Mnn5p_complex)
   2 GDP-alpha-D-mannose + YLL048C_M8_GNG_G3 => 2 GDP + YLL048C_M8_GNG_G4  (Golgi)

7935. YLL048C_M8_GNG_G4 Mature (YLL048C_Mature)
   YLL048C_M8_GNG_G4 => YLL048C_M8_GNG_G4_mature  (Golgi)

7936. YLL051C_degradation_misfolding_c
   YLL051C_misfolding => YLL051C_subunit  (cytoplasm)

7937. r_YLL051C_subunit_degradation
   903 H2O + 903 ATP + YLL051C_subunit => 903 H+ + 903 phosphate + 26 L-glutamate + 8 L-methionine + 36 L-alanine + 16 L-glutamine + 903 ADP + 25 L-aspartate + 31 L-glycine + 27 L-arginine + 45 L-asparagine + 61 L-serine + 13 L-cysteine + 28 L-histidine + 66 L-isoleucine + 28 L-proline + 32 L-threonine + 14 L-tryptophan + 31 L-tyrosine + 78 L-leucine + 37 L-lysine + 54 L-phenylalanine + 40 L-valine  (cytoplasm)

7938. YLL051C M8 GLNG Golgi N linked glycosylation I sec Och1p complex (YLL051C_GLNG_Golgi_N_linked_glycosylation_I_sec_Och1p_complex)
   3 GDP-alpha-D-mannose + YLL051C_M8 => 3 GDP + YLL051C_M8_GNG_G1  (Golgi)

7939. YLL051C M8 GLNG Golgi N linked glycosylation II sec MPOLI complex (YLL051C_GLNG_Golgi_N_linked_glycosylation_II_sec_MPOLI_complex)
   27 GDP-alpha-D-mannose + YLL051C_M8_GNG_G1 => 27 GDP + YLL051C_M8_GNG_G2  (Golgi)

7940. YLL051C M8 GLNG Golgi N linked glycosylation III sec MPoLII complex (YLL051C_GLNG_Golgi_N_linked_glycosylation_III_sec_MPoLII_complex)
   90 GDP-alpha-D-mannose + YLL051C_M8_GNG_G2 => 90 GDP + YLL051C_M8_GNG_G3  (Golgi)

7941. YLL051C M8 GLNG Golgi N linked glycosylation II sec Mnn1p Mnn2p Mnn5p complex (YLL051C_GLNG_Golgi_N_linked_glycosylation_II_sec_Mnn1p_Mnn2p_Mnn5p_complex)
   3 GDP-alpha-D-mannose + YLL051C_M8_GNG_G3 => 3 GDP + YLL051C_M8_GNG_G4  (Golgi)

7942. YLL051C_M8_GNG_G4 Mature (YLL051C_Mature)
   YLL051C_M8_GNG_G4 => YLL051C_M8_GNG_G4_mature  (Golgi)

7943. YLL052C ERAD misfold sec Kar2p complex (YLL052C_misfold_ERAD_sec_Kar2p_complex)
   4 H2O + 4 ATP + YLL052C => 4 H+ + 4 phosphate + 4 ADP + YLL052C_misf  (endoplasmic reticulum)

7944. YLL052C_ERAD2B
   YLL052C_misf => YLL052C_misf_G1  (endoplasmic reticulum)

7945. YLL052C_ER no real function3 (YLL052C_ERAD3B)
   YLL052C_misf_G1 => YLL052C_misf_G2  (endoplasmic reticulum)

7946. YLL052C_ER no real function4 (YLL052C_ERAD4B)
   YLL052C_misf_G2 => YLL052C_misf_G3  (endoplasmic reticulum)

7947. YLL052C_GPImisfoldII (YLL052C_ERAD5B)
   YLL052C_misf_G3 => YLL052C_misf_G4  (endoplasmic reticulum)

7948. YLL052C sec Cue1p Ubc6p Ubc7p Hrd1p Hrd3p Der1p complex (YLL052C_ERADM_sec_Cue1p_Ubc6p_Ubc7p_Hrd1p_Hrd3p_Der1p_complex)
   YLL052C_misf_G4 => YLL052C_misf_G5  (endoplasmic reticulum)

7949. YLL052C_ERADM2_sec_Cue1p_Ubc6p_Ubc7p_Doa10p_complex
   YLL052C_misf_G4 => YLL052C_misf_G5  (endoplasmic reticulum)

7950. YLL052C_cycle_accumulation
   YLL052C_misf => YLL052C_misf2  (endoplasmic reticulum)

7951. YLL052C cycle accumulation sec acc kar2p complex (YLL052C_cycle_accumulation_sec_acc_Kar2p_complex)
   40 H2O + 40 ATP + YLL052C_misf2 => 40 H+ + 40 phosphate + 40 ADP + YLL052C_misfolding_acc  (endoplasmic reticulum)

7952. YLL052C ERAD sec Dsk2p Rad23p Uba1p complex (YLL052C_ERAD7C_sec_Dsk2p_Rad23p_Uba1p_complex)
   YLL052C_misf_G6 => YLL052C_misfolding  (cytoplasm)

7953. YLL052C_degradation_misfolding_c
   YLL052C_misfolding => YLL052C_subunit  (cytoplasm)

7954. r_YLL052C_subunit_degradation
   193 H2O + 193 ATP + YLL052C_subunit => 193 H+ + 193 phosphate + 8 L-glutamate + 6 L-methionine + 7 L-alanine + 4 L-glutamine + 193 ADP + 9 L-aspartate + 10 L-glycine + 5 L-arginine + 8 L-asparagine + 14 L-serine + 8 L-cysteine + 7 L-histidine + 8 L-isoleucine + 7 L-proline + 7 L-threonine + 7 L-tryptophan + 2 L-tyrosine + 9 L-leucine + 2 L-lysine + 13 L-phenylalanine + 9 L-valine  (cytoplasm)

7955. YLL052C_COPII_TransM_ERGL1B_sec_Sec12p_Sar1p_Sec23p_Sec24p_Bet1p_Bos1p_complex Pre budding complex forming for soluble proteins (YLL052C_COPII_TransM_ERGL1B_sec_Sec12p_Sar1p_Sec23p_Sec24p_Bet1p_Bos1p_complex)
   H2O + GTP + YLL052C => H+ + phosphate + GDP + YLL052C_COP_coated  (endoplasmic reticulum)

7956. YLL052C Mature (YLL052C_Mature)
   YLL052C => YLL052C_mature  (Golgi)

7957. YLL053C ERAD misfold sec Kar2p complex (YLL053C_misfold_ERAD_sec_Kar2p_complex)
   4 H2O + 4 ATP + YLL053C => 4 H+ + 4 phosphate + 4 ADP + YLL053C_misf  (endoplasmic reticulum)

7958. YLL053C_ERAD2B
   YLL053C_misf => YLL053C_misf_G1  (endoplasmic reticulum)

7959. YLL053C_ER no real function3 (YLL053C_ERAD3B)
   YLL053C_misf_G1 => YLL053C_misf_G2  (endoplasmic reticulum)

7960. YLL053C_ER no real function4 (YLL053C_ERAD4B)
   YLL053C_misf_G2 => YLL053C_misf_G3  (endoplasmic reticulum)

7961. YLL053C_GPImisfoldII (YLL053C_ERAD5B)
   YLL053C_misf_G3 => YLL053C_misf_G4  (endoplasmic reticulum)

7962. YLL053C_Survaliancecplx formation of misfoled protein_Yos9p_Hrd3p_Hrd1p_Usa1p_Der1p (YLL053C_ERADL_sec_Cue1p_Ubc6p_Ubc7p_Yos9p_Hrd1p_Hrd3p_Der1p_Usa1p_complex)
   YLL053C_misf_G4 => YLL053C_misf_G5  (endoplasmic reticulum)

7963. YLL053C_cycle_accumulation
   YLL053C_misf => YLL053C_misf2  (endoplasmic reticulum)

7964. YLL053C cycle accumulation sec acc kar2p complex (YLL053C_cycle_accumulation_sec_acc_Kar2p_complex)
   40 H2O + 40 ATP + YLL053C_misf2 => 40 H+ + 40 phosphate + 40 ADP + YLL053C_misfolding_acc  (endoplasmic reticulum)

7965. YLL053C ERAD sec Dsk2p Rad23p Uba1p complex (YLL053C_ERAD7C_sec_Dsk2p_Rad23p_Uba1p_complex)
   YLL053C_misf_G6 => YLL053C_misfolding  (cytoplasm)

7966. YLL053C_degradation_misfolding_c
   YLL053C_misfolding => YLL053C_subunit  (cytoplasm)

7967. r_YLL053C_subunit_degradation
   170 H2O + 170 ATP + YLL053C_subunit => 170 H+ + 170 phosphate + 5 L-glutamate + 6 L-methionine + 17 L-alanine + 3 L-glutamine + 170 ADP + 2 L-aspartate + 12 L-glycine + 5 L-arginine + 4 L-asparagine + 6 L-serine + 2 L-cysteine + 3 L-histidine + 5 L-isoleucine + 4 L-proline + 10 L-threonine + 4 L-tryptophan + 6 L-tyrosine + 18 L-leucine + 5 L-lysine + 7 L-phenylalanine + 8 L-valine  (cytoplasm)

7968. YLL053C_COPII_TransM_ERGL1B_sec_Sec12p_Sar1p_Sec23p_Sec24p_Bet1p_Bos1p_complex Pre budding complex forming for soluble proteins (YLL053C_COPII_TransM_ERGL1B_sec_Sec12p_Sar1p_Sec23p_Sec24p_Bet1p_Bos1p_complex)
   H2O + GTP + YLL053C => H+ + phosphate + GDP + YLL053C_COP_coated  (endoplasmic reticulum)

7969. YLL053C Mature (YLL053C_Mature)
   YLL053C => YLL053C_mature  (Golgi)

7970. YLL060C folding into m (YLL060C_folding_m)
   YLL060C_peptide => YLL060C_folding  (mitochondrion)

7971. YLL060C Misfolding (YLL060C_misfold_m)
   YLL060C_folding => YLL060C_misfolding  (mitochondrion)

7972. YLL060C Misfolding (YLL060C_degradation_misfolding_m)
   YLL060C_misfolding => YLL060C_subunit  (mitochondrion)

7973. YLL061W ERAD misfold sec Kar2p complex (YLL061W_misfold_ERAD_sec_Kar2p_complex)
   15 H2O + 15 ATP + YLL061W => 15 H+ + 15 phosphate + 15 ADP + YLL061W_misf  (endoplasmic reticulum)

7974. YLL061W_ERAD2B
   YLL061W_misf => YLL061W_misf_G1  (endoplasmic reticulum)

7975. YLL061W_ER no real function3 (YLL061W_ERAD3B)
   YLL061W_misf_G1 => YLL061W_misf_G2  (endoplasmic reticulum)

7976. YLL061W_ER no real function4 (YLL061W_ERAD4B)
   YLL061W_misf_G2 => YLL061W_misf_G3  (endoplasmic reticulum)

7977. YLL061W_GPImisfoldII (YLL061W_ERAD5B)
   YLL061W_misf_G3 => YLL061W_misf_G4  (endoplasmic reticulum)

7978. YLL061W_Survaliancecplx formation of misfoled protein_Yos9p_Hrd3p_Hrd1p_Usa1p_Der1p (YLL061W_ERADL_sec_Cue1p_Ubc6p_Ubc7p_Yos9p_Hrd1p_Hrd3p_Der1p_Usa1p_complex)
   YLL061W_misf_G4 => YLL061W_misf_G5  (endoplasmic reticulum)

7979. YLL061W_cycle_accumulation
   YLL061W_misf => YLL061W_misf2  (endoplasmic reticulum)

7980. YLL061W cycle accumulation sec acc kar2p complex (YLL061W_cycle_accumulation_sec_acc_Kar2p_complex)
   150 H2O + 150 ATP + YLL061W_misf2 => 150 H+ + 150 phosphate + 150 ADP + YLL061W_misfolding_acc  (endoplasmic reticulum)

7981. YLL061W ERAD sec Dsk2p Rad23p Uba1p complex (YLL061W_ERAD7C_sec_Dsk2p_Rad23p_Uba1p_complex)
   YLL061W_misf_G6 => YLL061W_misfolding  (cytoplasm)

7982. YLL061W_degradation_misfolding_c
   YLL061W_misfolding => YLL061W_subunit  (cytoplasm)

7983. r_YLL061W_subunit_degradation
   757 H2O + 757 ATP + YLL061W_subunit => 757 H+ + 757 phosphate + 22 L-glutamate + 17 L-methionine + 44 L-alanine + 12 L-glutamine + 757 ADP + 19 L-aspartate + 48 L-glycine + 25 L-arginine + 19 L-asparagine + 63 L-serine + 17 L-cysteine + 8 L-histidine + 54 L-isoleucine + 21 L-proline + 25 L-threonine + 10 L-tryptophan + 26 L-tyrosine + 54 L-leucine + 20 L-lysine + 39 L-phenylalanine + 41 L-valine  (cytoplasm)

7984. YLL061W_COPII_TransM_ERGL1B_sec_Sec12p_Sar1p_Sec23p_Sec24p_Bet1p_Bos1p_complex Pre budding complex forming for soluble proteins (YLL061W_COPII_TransM_ERGL1B_sec_Sec12p_Sar1p_Sec23p_Sec24p_Bet1p_Bos1p_complex)
   H2O + GTP + YLL061W => H+ + phosphate + GDP + YLL061W_COP_coated  (endoplasmic reticulum)

7985. YLL061W Mature (YLL061W_Mature)
   YLL061W => YLL061W_mature  (Golgi)

7986. YLR020C ERAD misfold sec Kar2p complex (YLR020C_misfold_ERAD_sec_Kar2p_complex)
   13 H2O + 13 ATP + YLR020C => 13 H+ + 13 phosphate + 13 ADP + YLR020C_misf  (endoplasmic reticulum)

7987. YLR020C_ERAD2B
   YLR020C_misf => YLR020C_misf_G1  (endoplasmic reticulum)

7988. YLR020C_ER no real function3 (YLR020C_ERAD3B)
   YLR020C_misf_G1 => YLR020C_misf_G2  (endoplasmic reticulum)

7989. YLR020C_ER no real function4 (YLR020C_ERAD4B)
   YLR020C_misf_G2 => YLR020C_misf_G3  (endoplasmic reticulum)

7990. YLR020C_GPImisfoldII (YLR020C_ERAD5B)
   YLR020C_misf_G3 => YLR020C_misf_G4  (endoplasmic reticulum)

7991. YLR020C_Survaliancecplx formation of misfoled protein_Yos9p_Hrd3p_Hrd1p_Usa1p_Der1p (YLR020C_ERADL_sec_Cue1p_Ubc6p_Ubc7p_Yos9p_Hrd1p_Hrd3p_Der1p_Usa1p_complex)
   YLR020C_misf_G4 => YLR020C_misf_G5  (endoplasmic reticulum)

7992. YLR020C_cycle_accumulation
   YLR020C_misf => YLR020C_misf2  (endoplasmic reticulum)

7993. YLR020C cycle accumulation sec acc kar2p complex (YLR020C_cycle_accumulation_sec_acc_Kar2p_complex)
   130 H2O + 130 ATP + YLR020C_misf2 => 130 H+ + 130 phosphate + 130 ADP + YLR020C_misfolding_acc  (endoplasmic reticulum)

7994. YLR020C ERAD sec Dsk2p Rad23p Uba1p complex (YLR020C_ERAD7C_sec_Dsk2p_Rad23p_Uba1p_complex)
   YLR020C_misf_G6 => YLR020C_misfolding  (cytoplasm)

7995. YLR020C_degradation_misfolding_c
   YLR020C_misfolding => YLR020C_subunit  (cytoplasm)

7996. r_YLR020C_subunit_degradation
   672 H2O + 672 ATP + YLR020C_subunit => 672 H+ + 672 phosphate + 25 L-glutamate + 17 L-methionine + 27 L-alanine + 14 L-glutamine + 672 ADP + 39 L-aspartate + 26 L-glycine + 25 L-arginine + 38 L-asparagine + 34 L-serine + 2 L-cysteine + 15 L-histidine + 29 L-isoleucine + 24 L-proline + 18 L-threonine + 14 L-tryptophan + 20 L-tyrosine + 55 L-leucine + 42 L-lysine + 28 L-phenylalanine + 26 L-valine  (cytoplasm)

7997. YLR020C_COPII_TransM_ERGL1B_sec_Sec12p_Sar1p_Sec23p_Sec24p_Bet1p_Bos1p_complex Pre budding complex forming for soluble proteins (YLR020C_COPII_TransM_ERGL1B_sec_Sec12p_Sar1p_Sec23p_Sec24p_Bet1p_Bos1p_complex)
   H2O + GTP + YLR020C => H+ + phosphate + GDP + YLR020C_COP_coated  (endoplasmic reticulum)

7998. YLR020C Mature (YLR020C_Mature)
   YLR020C => YLR020C_mature  (Golgi)

7999. YLR038C_DSB_PDI_BIP_NEFS_complex Formation of folding complex with Kar2ATP and disulfide bond formation (YLR038C_DSB_sec_BIP_NEFS_complex)
   2.1 H2O + 2.1 ATP + YLR038C => 2.1 H+ + 2.1 phosphate + 2.1 ADP + YLR038C_Kar2ATPcplx  (endoplasmic reticulum)

8000. YLR038C DSB ERAD sec Dsk2p Rad23p Uba1p complex (YLR038C_ERAD7C_sec_Dsk2p_Rad23p_Uba1p_complex)
   YLR038C_DSB_misf_G6 => YLR038C_misfolding  (cytoplasm)

8001. YLR038C_degradation_misfolding_c
   YLR038C_misfolding => YLR038C_subunit  (cytoplasm)

8002. r_YLR038C_subunit_degradation
   107 H2O + 107 ATP + YLR038C_subunit => 107 H+ + 107 phosphate + 4 L-glutamate + 3 L-methionine + 5 L-alanine + 6 L-glutamine + 107 ADP + 9 L-aspartate + 4 L-glycine + 2 L-arginine + 5 L-asparagine + 3 L-serine + 4 L-cysteine + 3 L-histidine + 3 L-isoleucine + 4 L-proline + 3 L-threonine + 4 L-tryptophan + 3 L-tyrosine + 3 L-leucine + 7 L-lysine + 5 L-phenylalanine + 4 L-valine  (cytoplasm)

8003. YLR038C_DSB Mature (YLR038C_Mature)
   YLR038C_DSB => YLR038C_DSB_mature  (Golgi)

8004. YLR043C_DSB_PDI_BIP_NEFS_complex Formation of folding complex with Kar2ATP and disulfide bond formation (YLR043C_DSB_sec_BIP_NEFS_complex)
   2.6 H2O + 2.6 ATP + YLR043C => 2.6 H+ + 2.6 phosphate + 2.6 ADP + YLR043C_Kar2ATPcplx  (endoplasmic reticulum)

8005. YLR043C DSB ERAD sec Dsk2p Rad23p Uba1p complex (YLR043C_ERAD7C_sec_Dsk2p_Rad23p_Uba1p_complex)
   YLR043C_DSB_misf_G6 => YLR043C_misfolding  (cytoplasm)

8006. YLR043C_degradation_misfolding_c
   YLR043C_misfolding => YLR043C_subunit  (cytoplasm)

8007. r_YLR043C_subunit_degradation
   133 H2O + 133 ATP + YLR043C_subunit => 133 H+ + 133 phosphate + 6 L-glutamate + 5 L-methionine + 16 L-alanine + 6 L-glutamine + 133 ADP + 7 L-aspartate + 4 L-glycine + 4 L-asparagine + 4 L-serine + 2 L-cysteine + 5 L-isoleucine + 5 L-proline + 4 L-threonine + L-tryptophan + 3 L-tyrosine + 6 L-leucine + 10 L-lysine + 6 L-phenylalanine + 10 L-valine  (cytoplasm)

8008. YLR043C_DSB Mature (YLR043C_Mature)
   YLR043C_DSB => YLR043C_DSB_mature  (Golgi)

8009. YLR047C_degradation_misfolding_c
   YLR047C_misfolding => YLR047C_subunit  (cytoplasm)

8010. r_YLR047C_subunit_degradation
   891 H2O + 891 ATP + YLR047C_subunit => 891 H+ + 891 phosphate + 26 L-glutamate + 11 L-methionine + 28 L-alanine + 16 L-glutamine + 891 ADP + 30 L-aspartate + 33 L-glycine + 41 L-arginine + 36 L-asparagine + 55 L-serine + 12 L-cysteine + 29 L-histidine + 59 L-isoleucine + 39 L-proline + 39 L-threonine + 11 L-tryptophan + 29 L-tyrosine + 80 L-leucine + 33 L-lysine + 41 L-phenylalanine + 39 L-valine  (cytoplasm)

8011. YLR047C M8 GLNG Golgi N linked glycosylation I sec Och1p complex (YLR047C_GLNG_Golgi_N_linked_glycosylation_I_sec_Och1p_complex)
   3 GDP-alpha-D-mannose + YLR047C_M8 => 3 GDP + YLR047C_M8_GNG_G1  (Golgi)

8012. YLR047C M8 GLNG Golgi N linked glycosylation II sec MPOLI complex (YLR047C_GLNG_Golgi_N_linked_glycosylation_II_sec_MPOLI_complex)
   27 GDP-alpha-D-mannose + YLR047C_M8_GNG_G1 => 27 GDP + YLR047C_M8_GNG_G2  (Golgi)

8013. YLR047C M8 GLNG Golgi N linked glycosylation III sec MPoLII complex (YLR047C_GLNG_Golgi_N_linked_glycosylation_III_sec_MPoLII_complex)
   90 GDP-alpha-D-mannose + YLR047C_M8_GNG_G2 => 90 GDP + YLR047C_M8_GNG_G3  (Golgi)

8014. YLR047C M8 GLNG Golgi N linked glycosylation II sec Mnn1p Mnn2p Mnn5p complex (YLR047C_GLNG_Golgi_N_linked_glycosylation_II_sec_Mnn1p_Mnn2p_Mnn5p_complex)
   3 GDP-alpha-D-mannose + YLR047C_M8_GNG_G3 => 3 GDP + YLR047C_M8_GNG_G4  (Golgi)

8015. YLR047C_M8_GNG_G4 Mature (YLR047C_Mature)
   YLR047C_M8_GNG_G4 => YLR047C_M8_GNG_G4_mature  (Golgi)

8016. YLR056W ERAD misfold sec Kar2p complex (YLR056W_misfold_ERAD_sec_Kar2p_complex)
   9 H2O + 9 ATP + YLR056W => 9 H+ + 9 phosphate + 9 ADP + YLR056W_misf  (endoplasmic reticulum)

8017. YLR056W_ERAD2B
   YLR056W_misf => YLR056W_misf_G1  (endoplasmic reticulum)

8018. YLR056W_ER no real function3 (YLR056W_ERAD3B)
   YLR056W_misf_G1 => YLR056W_misf_G2  (endoplasmic reticulum)

8019. YLR056W_ER no real function4 (YLR056W_ERAD4B)
   YLR056W_misf_G2 => YLR056W_misf_G3  (endoplasmic reticulum)

8020. YLR056W_GPImisfoldII (YLR056W_ERAD5B)
   YLR056W_misf_G3 => YLR056W_misf_G4  (endoplasmic reticulum)

8021. YLR056W sec Cue1p Ubc6p Ubc7p Hrd1p Hrd3p Der1p complex (YLR056W_ERADM_sec_Cue1p_Ubc6p_Ubc7p_Hrd1p_Hrd3p_Der1p_complex)
   YLR056W_misf_G4 => YLR056W_misf_G5  (endoplasmic reticulum)

8022. YLR056W_ERADM2_sec_Cue1p_Ubc6p_Ubc7p_Doa10p_complex
   YLR056W_misf_G4 => YLR056W_misf_G5  (endoplasmic reticulum)

8023. YLR056W_cycle_accumulation
   YLR056W_misf => YLR056W_misf2  (endoplasmic reticulum)

8024. YLR056W cycle accumulation sec acc kar2p complex (YLR056W_cycle_accumulation_sec_acc_Kar2p_complex)
   90 H2O + 90 ATP + YLR056W_misf2 => 90 H+ + 90 phosphate + 90 ADP + YLR056W_misfolding_acc  (endoplasmic reticulum)

8025. YLR056W ERAD sec Dsk2p Rad23p Uba1p complex (YLR056W_ERAD7C_sec_Dsk2p_Rad23p_Uba1p_complex)
   YLR056W_misf_G6 => YLR056W_misfolding  (cytoplasm)

8026. YLR056W_degradation_misfolding_c
   YLR056W_misfolding => YLR056W_subunit  (cytoplasm)

8027. r_YLR056W_subunit_degradation
   474 H2O + 474 ATP + YLR056W_subunit => 474 H+ + 474 phosphate + 14 L-glutamate + 10 L-methionine + 18 L-alanine + 8 L-glutamine + 474 ADP + 20 L-aspartate + 14 L-glycine + 14 L-arginine + 20 L-asparagine + 25 L-serine + 4 L-cysteine + 18 L-histidine + 19 L-isoleucine + 17 L-proline + 18 L-threonine + 10 L-tryptophan + 20 L-tyrosine + 44 L-leucine + 20 L-lysine + 26 L-phenylalanine + 27 L-valine  (cytoplasm)